Path2Models BMID000000141877: Biosynthesis of 12-, 14- and 16-membered macrolides
Organism: Streptomyces avermitilis (strain ATCC 31267 / DSM 46492 / JCM 5070 / NCIMB 12804 / NRRL 8165 / MA-4680)
32 reactions and 8 genes.
The model assigns no subsystems; reactions are grouped by the KEGG pathway of their KEGG reaction, so a group may be only a fragment of its pathway. Arrows are two-way because the pipeline did not curate directions.

1. R06499, EC 2.4.1.-
   H(+) + Avermectin A1b + dTDP ⇌ dTDP-L-oleandrose + Avermectin A1b monosaccharide  (intracellular)
   Genes: SAVERM_RS05215

2. R06495, EC 2.4.1.-
   H(+) + Avermectin A2b + dTDP ⇌ dTDP-L-oleandrose + Avermectin A2b monosaccharide  (intracellular)
   Genes: SAVERM_RS05215

3. R06498, EC 2.4.1.-
   H(+) + dTDP + Avermectin A1b monosaccharide ⇌ dTDP-L-oleandrose + Avermectin A1b aglycone  (intracellular)
   Genes: SAVERM_RS05215

4. R06494, EC 2.4.1.-
   H(+) + dTDP + Avermectin A2b monosaccharide ⇌ dTDP-L-oleandrose + Avermectin A2b aglycone  (intracellular)
   Genes: SAVERM_RS05215

5. R06497, EC 2.4.1.-
   H(+) + avermectin B1b + dTDP ⇌ dTDP-L-oleandrose + Avermectin B1b monosaccharide  (intracellular)
   Genes: SAVERM_RS05215

6. R06493, EC 2.4.1.-
   H(+) + Avermectin B2b + dTDP ⇌ dTDP-L-oleandrose + Avermectin B2b monosaccharide  (intracellular)
   Genes: SAVERM_RS05215

7. R06496, EC 2.4.1.-
   H(+) + dTDP + Avermectin B1b monosaccharide ⇌ dTDP-L-oleandrose + Avermectin B1b aglycone  (intracellular)
   Genes: SAVERM_RS05215

8. R06492, EC 2.4.1.-
   H(+) + dTDP + Avermectin B2b monosaccharide ⇌ dTDP-L-oleandrose + Avermectin B2b aglycone  (intracellular)
   Genes: SAVERM_RS05215

9. R06489, EC 2.4.1.-
   H(+) + Avermectin B1a + dTDP ⇌ dTDP-L-oleandrose + Avermectin B1a monosaccharide  (intracellular)
   Genes: SAVERM_RS05215

10. R06485, EC 2.4.1.-
   H(+) + Avermectin B2a + dTDP ⇌ dTDP-L-oleandrose + Avermectin B2a monosaccharide  (intracellular)
   Genes: SAVERM_RS05215

11. R06491, EC 2.4.1.-
   H(+) + Avermectin A1a + dTDP ⇌ dTDP-L-oleandrose + Avermectin A1a monosaccharide  (intracellular)
   Genes: SAVERM_RS05215

12. R06487, EC 2.4.1.-
   H(+) + Avermectin A2a + dTDP ⇌ dTDP-L-oleandrose + Avermectin A2a monosaccharide  (intracellular)
   Genes: SAVERM_RS05215

13. R06490, EC 2.4.1.-
   H(+) + dTDP + Avermectin A1a monosaccharide ⇌ dTDP-L-oleandrose + Avermectin A1a aglycone  (intracellular)
   Genes: SAVERM_RS05215

14. R06486, EC 2.4.1.-
   H(+) + dTDP + Avermectin A2a monosaccharide ⇌ dTDP-L-oleandrose + Avermectin A2a aglycone  (intracellular)
   Genes: SAVERM_RS05215

15. R06488, EC 2.4.1.-
   H(+) + dTDP + Avermectin B1a monosaccharide ⇌ dTDP-L-oleandrose + Avermectin B1a aglycone  (intracellular)
   Genes: SAVERM_RS05215

16. R06484, EC 2.4.1.-
   H(+) + dTDP + Avermectin B2a monosaccharide ⇌ dTDP-L-oleandrose + Avermectin B2a aglycone  (intracellular)
   Genes: SAVERM_RS05215

17. R06476, EC 2.1.1.-
   H(+) + S-adenosyl-L-homocysteine + Avermectin A2a aglycone ⇌ S-adenosyl-L-methionine + Avermectin B2a aglycone  (intracellular)
   Genes: SAVERM_RS05175

18. R06472
   H(+) + NADPH + 5-Oxoavermectin ''2a'' aglycone ⇌ NADP(+) + Avermectin B2a aglycone  (intracellular)
   Genes: SAVERM_RS05165

19. R06475
   H(+) + NADPH + 5-Oxoavermectin ''1b'' aglycone ⇌ NADP(+) + Avermectin B1b aglycone  (intracellular)
   Genes: SAVERM_RS05165

20. R06479, EC 2.1.1.-
   H(+) + S-adenosyl-L-homocysteine + Avermectin A1b aglycone ⇌ S-adenosyl-L-methionine + Avermectin B1b aglycone  (intracellular)
   Genes: SAVERM_RS05175

21. R06478, EC 2.1.1.-
   H(+) + S-adenosyl-L-homocysteine + Avermectin A2b aglycone ⇌ S-adenosyl-L-methionine + Avermectin B2b aglycone  (intracellular)
   Genes: SAVERM_RS05175

22. R06474
   H(+) + NADPH + 5-Oxoavermectin ''2b'' aglycone ⇌ NADP(+) + Avermectin B2b aglycone  (intracellular)
   Genes: SAVERM_RS05165

23. R06481
   9 H(+) + 12 H(+) + 7 malonyl-CoA(5-) + 2-methylbutanoyl-CoA(4-) + 9 NADPH + 5 (R)-methylmalonyl-CoA(5-) ⇌ 13 CoA + 12 CO(2) + 6 H2O + 9 NADP(+) + 6,8a-Seco-6,8a-deoxy-5-oxoavermectin ''1a'' aglycone  (intracellular)
   Genes: SAVERM_RS44485 or SAVERM_RS45280 or SAVERM_RS43855 or SAVERM_RS44525

24. R06467, EC 1.14.-.-
   H2O + NADP(+) + 5-Oxoavermectin ''1a'' aglycone ⇌ dioxygen + NADPH + 6,8a-Seco-6,8a-deoxy-5-oxoavermectin ''1a'' aglycone  (intracellular)
   Genes: SAVERM_RS05195

25. R06470, EC 1.14.-.-
   H2O + NADP(+) + 5-Oxoavermectin ''1b'' aglycone ⇌ dioxygen + NADPH + 6,8a-Seco-6,8a-deoxy-5-oxoavermectin ''1b'' aglycone  (intracellular)
   Genes: SAVERM_RS05195

26. R06483
   9 H(+) + 12 H(+) + 7 malonyl-CoA(5-) + isobutyryl-CoA + 9 NADPH + 5 (R)-methylmalonyl-CoA(5-) ⇌ 13 CoA + 12 CO(2) + 6 H2O + 9 NADP(+) + 6,8a-Seco-6,8a-deoxy-5-oxoavermectin ''1b'' aglycone  (intracellular)
   Genes: SAVERM_RS44485 or SAVERM_RS45280 or SAVERM_RS43855 or SAVERM_RS44525

27. R06480
   9 H(+) + 12 H(+) + 7 malonyl-CoA(5-) + 2-methylbutanoyl-CoA(4-) + 9 NADPH + 5 (R)-methylmalonyl-CoA(5-) ⇌ 13 CoA + 12 CO(2) + 5 H2O + 9 NADP(+) + 6,8a-Seco-6,8a-deoxy-5-oxoavermectin ''2a'' aglycone  (intracellular)
   Genes: SAVERM_RS44485 or SAVERM_RS45280 or SAVERM_RS43855 or SAVERM_RS44525

28. R06465, EC 1.14.-.-
   H2O + NADP(+) + 5-Oxoavermectin ''2a'' aglycone ⇌ dioxygen + NADPH + 6,8a-Seco-6,8a-deoxy-5-oxoavermectin ''2a'' aglycone  (intracellular)
   Genes: SAVERM_RS05195

29. R06468, EC 1.14.-.-
   H2O + NADP(+) + 5-Oxoavermectin ''2b'' aglycone ⇌ dioxygen + NADPH + 6,8a-Seco-6,8a-deoxy-5-oxoavermectin ''2b'' aglycone  (intracellular)
   Genes: SAVERM_RS05195

30. R06482
   9 H(+) + 12 H(+) + 7 malonyl-CoA(5-) + isobutyryl-CoA + 9 NADPH + 5 (R)-methylmalonyl-CoA(5-) ⇌ 13 CoA + 12 CO(2) + 5 H2O + 9 NADP(+) + 6,8a-Seco-6,8a-deoxy-5-oxoavermectin ''2b'' aglycone  (intracellular)
   Genes: SAVERM_RS44485 or SAVERM_RS45280 or SAVERM_RS43855 or SAVERM_RS44525

31. R06473
   H(+) + NADPH + 5-Oxoavermectin ''1a'' aglycone ⇌ NADP(+) + Avermectin B1a aglycone  (intracellular)
   Genes: SAVERM_RS05165

32. R06477, EC 2.1.1.-
   H(+) + S-adenosyl-L-homocysteine + Avermectin A1a aglycone ⇌ S-adenosyl-L-methionine + Avermectin B1a aglycone  (intracellular)
   Genes: SAVERM_RS05175

Genes: SAVERM_RS05215, SAVERM_RS05165, SAVERM_RS05175, SAVERM_RS44485, SAVERM_RS45280, SAVERM_RS43855, SAVERM_RS44525, SAVERM_RS05195